linustatin bioactivation in Phycisphaera mikurensis
Subsystem of Phycisphaera-mikurensis (paromita98/RECONSTRUCTION-OF-GENOME-SCALE-METABOLIC-MODEL), a genome-scale metabolic model of Phycisphaera mikurensis. It holds 15 reactions and 1 gene.

reaction | equation | compartment | EC | gene rule | PMID
rxn00020_c0: cellobiose glucohydrolase | H2O + CELB -> 2 beta-D-Glucose | cytosol | 3.2.1.21 | NC_017080_1_2783869_2785215 | -
rxn00222_c0: cellobiose glucohydrolase | H2O + CELB -> 2 D-Glucose | cytosol | 3.2.1.21 | NC_017080_1_2783869_2785215 | -
rxn09978_c0: beta-glucosidase (methyl-alpha-D-glucoside) | H2O + alpha-Methyl-D-glucoside <-> D-Glucose + Methanol | cytosol | 3.2.1.21 | NC_017080_1_2783869_2785215 | -
rxn09979_c0: beta-glucosidase | H2O + beta-Methylglucoside <-> D-Glucose + Methanol | cytosol | 3.2.1.21 | NC_017080_1_2783869_2785215 | -
rxn03402_c0: beta-D-Glucosyl-2-coumarinate glucohydrolase | H2O + beta-D-Glucosyl-2-coumarinate -> D-Glucose + 2-Coumarinate | cytosol | 3.2.1.21 | NC_017080_1_2783869_2785215 | -
rxn06403_c0: D-Glucoside glucohydrolase | H2O + D-Glucoside -> D-Glucose + ROH | cytosol | 3.2.1.21 | NC_017080_1_2783869_2785215 | -
rxn06823_c0: Cyanoglycoside glucohydrolase | H2O + Cyanoglycoside -> D-Glucose + Cyanohydrin | cytosol | 3.2.1.21 | NC_017080_1_2783869_2785215 | -
rxn15007_c0: cellobiose glucohydrolase | H2O + beta-Cellobiose -> 2 beta-D-Glucose | cytosol | 3.2.1.21 | NC_017080_1_2783869_2785215 | -
rxn15033_c0: cellobiose glucohydrolase | H2O + alpha-Cellobiose -> 2 ALPHA-D-GLUCOSE | cytosol | 3.2.1.21 | NC_017080_1_2783869_2785215 | -
rxn15501_c0: Cyanoglycoside glucohydrolase | H2O + Cyanoglycoside -> beta-D-Glucose + Cyanohydrin | cytosol | 3.2.1.21 | NC_017080_1_2783869_2785215 | -
rxn15502_c0: Cyanoglycoside glucohydrolase | H2O + Cyanoglycoside -> Cyanohydrin + ALPHA-D-GLUCOSE | cytosol | 3.2.1.21 | NC_017080_1_2783869_2785215 | -
rxn15505_c0: beta-D-Glucosyl-2-coumarinate glucohydrolase | H2O + beta-D-Glucosyl-2-coumarinate -> beta-D-Glucose + 2-Coumarinate | cytosol | 3.2.1.21 | NC_017080_1_2783869_2785215 | -
rxn15506_c0: beta-D-Glucosyl-2-coumarinate glucohydrolase | H2O + beta-D-Glucosyl-2-coumarinate -> 2-Coumarinate + ALPHA-D-GLUCOSE | cytosol | 3.2.1.21 | NC_017080_1_2783869_2785215 | -
rxn15575_c0: 1,4-beta-D-Glucan glucohydrolase | H2O + Cellulose -> beta-D-Glucose | cytosol | 3.2.1.21 | NC_017080_1_2783869_2785215 | -
rxn90112_c0: Extracellular cellulose degradation | 499 H2O + Cellulose-e0 -> 500 D-Glucose | extracellular space | 3.2.1.21 | NC_017080_1_2783869_2785215 | -